Pathway: Taurine and hypotaurine metabolism - Aliivibrio fischeri ES114
KEGG pathway vfi00430
Organism: Aliivibrio fischeri ES114 (Prokaryotes > Bacteria > other Gammaproteobacteria > Aliivibrio)
The steps and any description are KEGG's general ones. This genome's genes are matched to them by orthology.
Class: Metabolism > Metabolism of other amino acids

[Phosphate acetyltransferase-acetate kinase pathway, acetyl-CoA => acetate (module M00579, complete in this genome)]
1) Acetyl-CoA <=> Acetyl phosphate. Acetyl-CoA + Orthophosphate <=> CoA + Acetyl phosphate (R00230, EC 2.3.1.8). Catalysed by phosphate acetyltransferase: pta (VF_0836).
2) Acetyl phosphate <=> Acetate. ATP + Acetate <=> ADP + Acetyl phosphate (R00315, EC 2.7.2.1). Catalysed by acetate kinase: ackA (VF_0837), ackA2 (VF_A0794).

[Further reactions]
L-Cysteate => Taurine. L-Cysteate <=> Taurine + CO2 (R01682, EC 4.1.1.15). Catalysed by glutamate decarboxylase: gadA (VF_1064).
L-Glutamate => 2-Oxoglutarate. L-Glutamate + NAD+ + H2O <=> 2-Oxoglutarate + Ammonia + NADH + H+ (R00243, EC 1.4.1.2). Catalysed by glutamate dehydrogenase: VF_1284.
Taurine => 5-L-Glutamyl-taurine. (5-L-Glutamyl)-peptide + Taurine <=> Peptide + 5-L-Glutamyl-taurine (R01687, EC 2.3.2.2). Catalysed by gamma-glutamyltranspeptidase / glutathione hydrolase: ggt (VF_A0086).
L-Alanine <=> Pyruvate. L-Alanine + NAD+ + H2O <=> Pyruvate + Ammonia + NADH + H+ (R00396, EC 1.4.1.1). Catalysed by alanine dehydrogenase: ald (VF_0903).
3-Sulfino-L-alanine => Hypotaurine. 3-Sulfino-L-alanine <=> Hypotaurine + CO2 (R02466, EC 4.1.1.15). Catalysed by glutamate decarboxylase: gadA.

[Modules complete in this genome]
Phosphate acetyltransferase-acetate kinase pathway, acetyl-CoA => acetate (M00579)
